A KEGG organism pathway
Organism: Pseudomonas fluorescens Pf0-1 (Prokaryotes > Bacteria > other Gammaproteobacteria > Pseudomonas)
The steps and any description are KEGG's general ones. This genome's genes are matched to them by orthology.

[Reaction sequence 1 (genes listed for only part of it)]
1. Acetyl-CoA + Oxaloacetate <=> Citrate. Citrate + CoA <=> Acetyl-CoA + H2O + Oxaloacetate (R00351, EC 2.3.3.1). Catalysed by citrate synthase: Pfl01_1609.
2. Citrate <=> cis-Aconitate. Citrate <=> cis-Aconitate + H2O (R01325, EC 4.2.1.3). Catalysed by aconitate hydratase: acnA (Pfl01_3890); aconitate hydratase 2 / 2-methylisocitrate dehydratase: Pfl01_3395.
3. cis-Aconitate <=> Isocitrate. Isocitrate <=> cis-Aconitate + H2O (R01900, EC 4.2.1.3). Catalysed by aconitate hydratase: acnA; aconitate hydratase 2 / 2-methylisocitrate dehydratase: Pfl01_3395.
4. Isocitrate => Glyoxylate. Isocitrate <=> Succinate + Glyoxylate (R00479, EC 4.1.3.1). Catalysed by isocitrate/methylisocitrate lyase: aceA (Pfl01_3602).
5. Acetyl-CoA + Glyoxylate <=> (S)-Malate. (S)-Malate + CoA <=> Acetyl-CoA + H2O + Glyoxylate (R00472, EC 2.3.3.9). Catalysed by malate synthase: glcB (Pfl01_5183).
6. (S)-Malate <=> Oxaloacetate. Reaction R00342. No gene is listed for this step.

[Further reactions]
- Acetyl-CoA => Acetoacetyl-CoA. 2 Acetyl-CoA <=> CoA + Acetoacetyl-CoA (R00238, EC 2.3.1.9). Catalysed by acetyl-CoA C-acetyltransferase: Pfl01_2868, Pfl01_2074, Pfl01_1739, Pfl01_0656.
- (R)-3-Hydroxybutanoyl-CoA => Crotonoyl-CoA. (R)-3-Hydroxybutanoyl-CoA <=> Crotonoyl-CoA + H2O (R03027, EC 4.2.1.55). Catalysed by 3-hydroxybutyryl-CoA dehydratase: Pfl01_4044, Pfl01_4356.
- (2S)-Ethylmalonyl-CoA <=> (2R)-Ethylmalonyl-CoA (R09979, EC 5.1.99.1). Catalysed by methylmalonyl-CoA/ethylmalonyl-CoA epimerase: Pfl01_2226.
- (S)-Methylmalonyl-CoA => (R)-Methylmalonyl-CoA. (R)-Methylmalonyl-CoA <=> (S)-Methylmalonyl-CoA (R02765, EC 5.1.99.1). Catalysed by methylmalonyl-CoA/ethylmalonyl-CoA epimerase: Pfl01_2226.
- 2-Phosphoglycolate => Glycolate. 2-Phosphoglycolate + H2O <=> Glycolate + Orthophosphate (R01334, EC 3.1.3.18). Catalysed by phosphoglycolate phosphatase: Pfl01_0092, Pfl01_4164, gph (Pfl01_5119).
- Glycolate + Oxygen <=> Glyoxylate + Hydrogen peroxide (R00475, EC 1.1.3.15). Catalysed by glycolate dehydrogenase FAD-linked subunit: glcD (Pfl01_2219); glycolate dehydrogenase FAD-binding subunit: glcE (Pfl01_2218); glycolate dehydrogenase iron-sulfur subunit: glcF (Pfl01_2217).
- Hydrogen peroxide => Oxygen. 2 Hydrogen peroxide <=> Oxygen + 2 H2O (R00009, EC 1.11.1.6). Catalysed by catalase: Pfl01_0064, katB (Pfl01_4886), katA (Pfl01_2262), katA (Pfl01_5053), Pfl01_3665, Pfl01_2365.
- Glycine => L-Serine. 5,10-Methylenetetrahydrofolate + Glycine + H2O <=> Tetrahydrofolate + L-Serine (R00945, EC 2.1.2.1). Catalysed by glycine hydroxymethyltransferase: glyA (Pfl01_5208), glyA (Pfl01_4877), glyA (Pfl01_2312).
- Hydroxypyruvate => D-Glycerate. D-Glycerate + NAD+ <=> Hydroxypyruvate + NADH + H+ (R01388, EC 1.1.1.29, 1.1.1.81). Catalysed by glycerate dehydrogenase: Pfl01_4711; glyoxylate/hydroxypyruvate/2-ketogluconate reductase: Pfl01_2771, Pfl01_0936; glyoxylate/hydroxypyruvate reductase: Pfl01_3899.
- Hydroxypyruvate => D-Glycerate. D-Glycerate + NADP+ <=> Hydroxypyruvate + NADPH + H+ (R01392, EC 1.1.1.79, 1.1.1.81). Catalysed by glyoxylate/hydroxypyruvate/2-ketogluconate reductase: Pfl01_2771, Pfl01_0936; glyoxylate/hydroxypyruvate reductase: Pfl01_3899.
- Glycine => Ammonia. Glycine + Tetrahydrofolate + NAD+ <=> 5,10-Methylenetetrahydrofolate + Ammonia + CO2 + NADH + H+ (R01221, EC 1.4.1.27). Catalysed by glycine cleavage system P protein (glycine dehydrogenase): gcvP (Pfl01_4392), gcvP (Pfl01_5426); dihydrolipoyl dehydrogenase: lpdA (Pfl01_5671), Pfl01_3466, Pfl01_1616; glycine cleavage system T protein (aminomethyltransferase): gcvT (Pfl01_5428), gcvT (Pfl01_4394); glycine cleavage system H protein: gcvH (Pfl01_5427), Pfl01_4391.
- Glyoxylate => 2-Hydroxy-3-oxopropanoate. 2 Glyoxylate <=> 2-Hydroxy-3-oxopropanoate + CO2 (R00013, EC 4.1.1.47). Catalysed by tartronate-semialdehyde synthase: Pfl01_1598.
- Formate <=> CO2. Formate + NAD+ <=> H+ + CO2 + NADH (R00519, EC 1.17.1.9). Catalysed by formate dehydrogenase major subunit: fdoG (Pfl01_2698), Pfl01_2697; formate dehydrogenase iron-sulfur subunit: fdnH (Pfl01_2699); formate dehydrogenase subunit gamma: fdoI (Pfl01_2700).
- Glycolate <=> Glyoxylate. Glycolate + NADP+ <=> Glyoxylate + NADPH + H+ (R00465, EC 1.1.1.79). Catalysed by glyoxylate/hydroxypyruvate/2-ketogluconate reductase: Pfl01_2771, Pfl01_0936; glyoxylate/hydroxypyruvate reductase: Pfl01_3899.
- Glycolate => Glyoxylate. Glycolate + Acceptor <=> Glyoxylate + Reduced acceptor (R00476, EC 1.1.99.14). Catalysed by glycolate dehydrogenase FAD-linked subunit: glcD; glycolate dehydrogenase FAD-binding subunit: glcE; glycolate dehydrogenase iron-sulfur subunit: glcF.
- Glycolate <=> Glyoxylate. Glycolate + NAD+ <=> Glyoxylate + NADH + H+ (R00717, EC 1.1.1.29). Catalysed by glycerate dehydrogenase: Pfl01_4711.
- L-Glutamate => L-Glutamine. ATP + L-Glutamate + Ammonia <=> ADP + Orthophosphate + L-Glutamine (R00253, EC 6.3.1.2). Catalysed by glutamine synthetase: Pfl01_2057, Pfl01_0344, Pfl01_2122, Pfl01_2143, Pfl01_2828, Pfl01_4259, Pfl01_5407, Pfl01_5408.
- Hydroxypyruvate <=> 2-Hydroxy-3-oxopropanoate (R01394, EC 5.3.1.22). Catalysed by hydroxypyruvate isomerase: Pfl01_1597.
- D-Glycerate <=> 2-Hydroxy-3-oxopropanoate. D-Glycerate + NAD+ <=> 2-Hydroxy-3-oxopropanoate + NADH + H+ (R01745, EC 1.1.1.60). Catalysed by 2-hydroxy-3-oxopropionate reductase: Pfl01_1596.
- D-Glycerate <=> 2-Hydroxy-3-oxopropanoate. D-Glycerate + NADP+ <=> 2-Hydroxy-3-oxopropanoate + NADPH + H+ (R01747, EC 1.1.1.60). Catalysed by 2-hydroxy-3-oxopropionate reductase: Pfl01_1596.
- D-Glycerate => 2-Phospho-D-glycerate. D-Glycerate + ATP <=> 2-Phospho-D-glycerate + ADP (R08572, EC 2.7.1.165). Catalysed by glycerate 2-kinase: Pfl01_2908; glycerate 2-kinase: Pfl01_1595.
- Acetate => Acetyl-CoA. ATP + Acetate + CoA <=> AMP + Diphosphate + Acetyl-CoA (R00235, EC 6.2.1.1). Catalysed by acetyl-CoA synthetase: acs (Pfl01_4814), Pfl01_2870, acs (Pfl01_4293).
- 4-Hydroxy-2-oxoglutarate <=> Pyruvate + Glyoxylate (R00470, EC 4.1.3.42). Catalysed by 2-dehydro-3-deoxyphosphogluconate aldolase / (4S)-4-hydroxy-2-oxoglutarate aldolase: eda (Pfl01_4361).
- N-Formylderivatives => Formate. N-Formyl-L-glutamate + H2O <=> Formate + L-Glutamate (R00525, EC 3.5.1.68). Catalysed by N-formylglutamate deformylase: Pfl01_0368.
- N-Formylderivatives => Formate. 10-Formyltetrahydrofolate + H2O <=> Formate + Tetrahydrofolate (R00944, EC 3.5.1.10). Catalysed by formyltetrahydrofolate deformylase: purU (Pfl01_4436), Pfl01_5203.

Name of this pathway: Glyoxylate and dicarboxylate metabolism - Pseudomonas fluorescens Pf0-1
KEGG pathway pfo00630
Class: Metabolism > Carbohydrate metabolism

[Modules complete in this genome]
- Glycine cleavage system (M00621)
